One subsystem of recon (ImNotaGit/MTA), a genome-scale metabolic model of Homo sapiens: 5 reactions and 2 genes.

- dTTP + D-Glucose 1-phosphate + H+ -> dTDPglucose + Diphosphate in the cytosol. glucose-1-phosphate thymidylyltransferase (EC 2.7.7.24), no gene assigned.
- dTDPglucose -> dTDP-4-dehydro-6-deoxy-D-glucose + H2O in the cytosol. dTDPglucose 4,6-dehydratase (EC 4.2.1.46), encoded by TGDS.
- dTDP-4-dehydro-6-deoxy-D-glucose -> dTDP-4-dehydro-6-deoxy-L-mannose in the cytosol. dTDP-4-dehydrorhamnose 3,5-epimerase (EC 5.1.3.13), no gene assigned.
- dTDP-4-dehydro-6-deoxy-L-mannose + H+ + Nicotinamide adenine dinucleotide phosphate - reduced -> dTDP-L-rhamnose + Nicotinamide adenine dinucleotide phosphate in the cytosol. dTDP-4-dehydrorhamnose reductase (EC 1.1.1.133), no gene assigned.
- H+ + UDP-D-glucuronate -> CO2 + UDP-D-xylose in the Golgi apparatus. UDP-D-glucuronate decarboxylase, Golgi apparatus (EC 4.1.1.35), encoded by UXS1.

Subsystem: Nucleotide Sugar Metabolism